# Cardiolipin Biosynthesis CL(13:0/i-13:0/18:0/20:0) (SMP0271470)

Organism: Mus musculus
Category: Metabolite Pathway / Metabolic

## Summary
Cardiolipin (CL) is an important component of the inner mitochondrial membrane where it constitutes about 20% of the total lipid composition. It is essential for the optimal function of numerous enzymes that are involved in mitochondrial energy metabolism (Wikipedia). Cardiolipin biosynthesis occurs mainly in the mitochondria, but there also exists an alternative synthesis route for CDP-diacylglycerol that takes place in the endoplasmic reticulum. This second route may supplement this pathway. All membrane-localized enzymes are coloured dark green in the image. First, dihydroxyacetone phosphate (or glycerone phosphate) from glycolysis is used by the cytosolic enzyme glycerol-3-phosphate dehydrogenase [NAD(+)] to synthesize sn-glycerol 3-phosphate. Second, the mitochondrial outer membrane enzyme glycerol-3-phosphate acyltransferase esterifies an acyl-group to the sn-1 position of sn-glycerol 3-phosphate to form 1-acyl-sn-glycerol 3-phosphate (lysophosphatidic acid or LPA). Third, the enzyme 1-acyl-sn-glycerol-3-phosphate acyltransferase converts LPA into phosphatidic acid (PA or 1,2-diacyl-sn-glycerol 3-phosphate) by esterifying an acyl-group to the sn-2 position of the glycerol backbone. PA is then transferred to the inner mitochondrial membrane to continue cardiolipin synthesis. Fourth, magnesium-dependent phosphatidate cytidylyltransferase catalyzes the conversion of PA into CDP-diacylglycerol. Fifth, CDP-diacylglycerol--glycerol-3-phosphate 3-phosphatidyltransferase synthesizes phosphatidylglycerophosphate (PGP). Sixth, phosphatidylglycerophosphatase and protein-tyrosine phosphatase dephosphorylates PGP to form phosphatidylglycerol (PG). Last, cardiolipin synthase catalyzes the synthesis of cardiolipin by transferring a phosphatidyl group from a second CDP-diacylglycerol to PG. It requires a divalent metal cation cofactor.

## Reactions among these elements
1. Dihydroxyacetone phosphate + NADH => Glycerol 3-phosphate + NAD; enzyme: Glycerol-3-phosphate dehydrogenase [NAD(+)], cytoplasmic (Gpd1)

## Proteins
Glycerol-3-phosphate dehydrogenase [NAD(+)], cytoplasmic (Gpd1, P13707); Glycerol-3-phosphate dehydrogenase [NAD(+)], cytoplasmic (Gpd1, Q5DTS5); 1-Acyl-sn-glycerol-3-phosphate acyltransferase epsilon (Agpat5, Q9D1E8); 1-acyl-sn-glycerol-3-phosphate acyltransferase epsilon (Agpat5, Q8CGN6); Phosphatidate cytidylyltransferase 2 (Cds2, Q99L43); Phosphatidate cytidylyltransferase 2 (Cds2, Q6NSU1); CDP-diacylglycerol--glycerol-3-phosphate 3-phosphatidyltransferase, mitochondrial (Pgs1, Q8BHF7); CDP-diacylglycerol--glycerol-3-phosphate 3-phosphatidyltransferase, mitochondrial (Pgs1, Q8R4R7); Phosphatidylglycerophosphatase and protein-tyrosine phosphatase 1 (Ptpmt1, Q66GT5); Phosphatidylglycerophosphatase and protein-tyrosine phosphatase 1 (Ptpmt1, Q9D622); Glycerol-3-phosphate acyltransferase; Cardiolipin synthase

## Genes in the diagram
Gpam, Crls1

## Metabolites
CDP-DG(18:0/20:0); Coenzyme A; Cytidine monophosphate; Cytidine triphosphate; Dihydroxyacetone phosphate; Glycerol 3-phosphate; Hydrogen Ion; Isotridecanoyl-CoA; NAD; NADH; PG(16:0/16:0); Phosphate; Pyrophosphate; Tridecanoyl-CoA; Water

## References
PMID 3027100, PMID 3755721, PMID 3015943, PMID 1721057, PMID 16682971, PMID 16141072